YL44 (AGStecher/OMM12-Resource): UDP-alpha-D-galactose biosynthesis
Organism: Akkermansia muciniphila
3 reactions and 1 gene.

- UDP-glucose <=> UDP-galactose in the cytosol. UDPglucose 4-epimerase (EC 5.1.3.2), encoded by QQR33262_1.
- UDP-N-acetylglucosamine <=> UDP-N-acetyl-D-galactosamine in the cytosol. UDP-N-acetyl-D-glucosamine 4-epimerase (EC 5.1.3.2), encoded by QQR33262_1.
- dTDPglucose <=> dTDP-galactose in the cytosol. dTDPglucose 4-epimerase (EC 5.1.3.2), encoded by QQR33262_1.